AGORA2 Acinetobacter guillouiae NIPH 991: Butanoate metabolism
Organism: Acinetobacter guillouiae NIPH 991
8 reactions and 22 genes.

- crotonoyl-CoA(4-) + H+ + NADH <=> Butanoyl-CoA + NAD+ in the cytosol. acyl-CoA dehydrogenase (butanoyl-CoA) (EC 1.3.8.1), encoded by (F964_RS15065 or F964_RS01355 or F964_RS18300 or F964_RS19835) or (F964_RS04125 or F964_RS15460 or F964_RS15785 or F964_RS12345 or F964_RS17825 or F964_RS04130 or F964_RS12395).
- H+ + trans-Hex-2-enoyl-CoA + NADH <=> Hexanoyl-CoA (n-C6:0CoA) + NAD+ in the cytosol. acyl-CoA dehydrogenase (hexanoyl-CoA) (EC 1.3.8.1), encoded by F964_RS19835 or F964_RS18300 or F964_RS01355 or F964_RS15065.
- R R 2 3 Butanediol + NAD+ <=> (R)-Acetoin + H+ + NADH in the cytosol. R R butanediol dehydrogenase (EC 1.1.1.4), encoded by F964_RS21395.
- (R)-Acetoin + CoA + NAD+ <=> Acetaldehyde + Acetyl-CoA + H+ + NADH in the cytosol. acetoin dehydrogenase complex (EC 2.3.1.190), encoded by F964_RS21420 and F964_RS21405 and F964_RS21415 and F964_RS21410.
- D-Malate + NAD+ => CO2 + NADH + Pyruvate in the cytosol. malate decarboxylating oxidoreductase (decarboxylating) (EC 1.1.1.83), encoded by F964_RS12615 and F964_RS12615.
- Acetoacetyl-CoA + H+ + NADPH => (S)-3-hydroxybutanoyl-CoA(4-) + NADP+ in the cytosol. acetoacetyl-CoA reductase reversible, encoded by F964_RS12030 or F964_RS12380.
- (S)-3-hydroxybutanoyl-CoA(4-) <=> (R)-3-hydroxybutanoyl-CoA(4-) in the cytosol. (S)-3-Hydroxybutanoyl-coa[c] 3-epimerase (EC 5.1.2.3), encoded by F964_RS03810 or F964_RS05860.
- (S,S)-2,3-Butanediol + NAD+ <=> (S)-Acetoin + H+ + NADH in the cytosol. (S,S)-Butane-2,3-diol:NAD+ oxidoreductase (EC 1.1.1.76), encoded by F964_RS21395 or F964_RS21400.

Genes: F964_RS03810, F964_RS05860, F964_RS15065, F964_RS01355, F964_RS18300, F964_RS19835, F964_RS04125, F964_RS15460, F964_RS15785, F964_RS12345, F964_RS17825, F964_RS04130, F964_RS12395, F964_RS21420, F964_RS21405, F964_RS21415, F964_RS21410, F964_RS21395, F964_RS12615, F964_RS12030, F964_RS12380, F964_RS21400